One subsystem of AGORA 1.03 Olsenella uli DSM 7084, a genome-scale metabolic model of Olsenella uli DSM 7084: 127 reactions and 6 genes.

- (R)-3-hydroxy-cis-dodec-5-enoyl-[acyl-carrier protein] → Water + trans-3-cis-5-dodecenoyl-[acyl-carrier protein] in the cytosol. 3-hydroxyacyl-[acyl-carrier-protein] dehydratase (n-C12:1) (EC 4.2.1.61), no gene assigned.
- proton + Nicotinamide adenine dinucleotide - reduced + trans-3-cis-5-dodecenoyl-[acyl-carrier protein] → cis-dodec-5-enoyl-[acyl-carrier protein] (n-C12:1) + Nicotinamide adenine dinucleotide in the cytosol. enoyl-[acyl-carrier-protein] reductase (NADH) (n-C12:1) (EC 1.3.1.9), no gene assigned.
- cis-dodec-5-enoyl-[acyl-carrier protein] (n-C12:1) + proton + Malonyl-[acyl-carrier protein] → 3-oxo-cis-myristol-7-eoyl-[acyl-carrier protein] + acyl carrier protein + carbon dioxide in the cytosol. 3-oxoacyl-[acyl-carrier-protein] synthase (n-C14:1) (EC 2.3.1.41), no gene assigned.
- acyl carrier protein + ATP + octadecanoate (n-C18:0) → AMP + Octadecanoyl-ACP (n-C18:0ACP) + Diphosphate in the cytosol. acyl-[acyl-carrier-protein] synthetase  (n-C18:0) (EC 6.2.1.20), no gene assigned.
- 7 acyl carrier protein + 7 carbon dioxide + 8 Water + 16 Nicotinamide adenine dinucleotide phosphate + Octadecanoyl-ACP (n-C18:0ACP) → Acetoacetyl-ACP + 23 proton + 7 Malonyl-[acyl-carrier protein] + 16 Nicotinamide adenine dinucleotide phosphate - reduced in the cytosol. Fatty acid biosynthesis (n-C18:0), reversed, encoded by unknown gene.
- Acetoacetyl-ACP + proton + Nicotinamide adenine dinucleotide phosphate - reduced ⇌ (3R)-3-Hydroxyacyl-[acyl-carrier protein] + Nicotinamide adenine dinucleotide phosphate in the cytosol. 3-oxoacyl-[acyl-carrier-protein] reductase (n-C4:0) (EC 1.1.1.100), encoded by g.2670.peg.565 or g.2670.peg.158 or g.2670.peg.740.
- (3R)-3-Hydroxyacyl-[acyl-carrier protein] → But-2-enoyl-[acyl-carrier protein] + Water in the cytosol. 3-hydroxyacyl-[acyl-carrier-protein] dehydratase (n-C4:0) (EC 4.2.1.58), no gene assigned.
- But-2-enoyl-[acyl-carrier protein] + proton + Nicotinamide adenine dinucleotide - reduced → Butyryl-ACP (n-C4:0ACP) + Nicotinamide adenine dinucleotide in the cytosol. enoyl-[acyl-carrier-protein] reductase (NADH) (n-C4:0) (EC 2.3.1.-), no gene assigned.
- Butyryl-ACP (n-C4:0ACP) + proton + Malonyl-[acyl-carrier protein] → 3-Oxohexanoyl-[acyl-carrier protein] + acyl carrier protein + carbon dioxide in the cytosol. 3-oxoacyl-[acyl-carrier-protein] synthase (n-C6:0) (EC 2.3.1.86), no gene assigned.
- 3-Oxohexanoyl-[acyl-carrier protein] + proton + Nicotinamide adenine dinucleotide phosphate - reduced ⇌ (R)-3-Hydroxyhexanoyl-[acyl-carrier protein] + Nicotinamide adenine dinucleotide phosphate in the cytosol. 3-oxoacyl-[acyl-carrier-protein] reductase (n-C6:0) (EC 1.1.1.100, 2.3.1.-, 2.3.1.85), encoded by g.2670.peg.565 or g.2670.peg.158 or g.2670.peg.740.
- (R)-3-Hydroxyhexanoyl-[acyl-carrier protein] → Water + trans-Hex-2-enoyl-[acyl-carrier protein] in the cytosol. 3-hydroxyacyl-[acyl-carrier-protein] dehydratase (n-C6:0) (EC 2.3.1.-, 2.3.1.85, 2.3.1.86), no gene assigned.
- proton + Nicotinamide adenine dinucleotide - reduced + trans-Hex-2-enoyl-[acyl-carrier protein] → Hexanoyl-ACP (n-C6:0ACP) + Nicotinamide adenine dinucleotide in the cytosol. enoyl-[acyl-carrier-protein] reductase (NADH) (n-C6:0) (EC 2.3.1.-), no gene assigned.
- proton + Hexanoyl-ACP (n-C6:0ACP) + Malonyl-[acyl-carrier protein] → 3-Oxooctanoyl-[acyl-carrier protein] + acyl carrier protein + carbon dioxide in the cytosol. 3-oxoacyl-[acyl-carrier-protein] synthase (n-C8:0) (EC 2.3.1.86), no gene assigned.
- 3-Oxooctanoyl-[acyl-carrier protein] + proton + Nicotinamide adenine dinucleotide phosphate - reduced ⇌ (R)-3-Hydroxyoctanoyl-[acyl-carrier protein] + Nicotinamide adenine dinucleotide phosphate in the cytosol. 3-oxoacyl-[acyl-carrier-protein] reductase (n-C8:0) (EC 1.1.1.100, 2.3.1.-, 2.3.1.85), encoded by g.2670.peg.740 or g.2670.peg.565 or g.2670.peg.158.
- (R)-3-Hydroxyoctanoyl-[acyl-carrier protein] → Water + trans-Oct-2-enoyl-[acyl-carrier protein] in the cytosol. 3-hydroxyacyl-[acyl-carrier-protein] dehydratase (n-C8:0) (EC 2.3.1.-, 2.3.1.85, 2.3.1.86), no gene assigned.
- proton + Nicotinamide adenine dinucleotide - reduced + trans-Oct-2-enoyl-[acyl-carrier protein] → Nicotinamide adenine dinucleotide + Octanoyl-ACP (n-C8:0ACP) in the cytosol. enoyl-[acyl-carrier-protein] reductase (NADH) (n-C8:0) (EC 2.3.1.-), no gene assigned.
- proton + Malonyl-[acyl-carrier protein] + Octanoyl-ACP (n-C8:0ACP) → 3-Oxodecanoyl-[acyl-carrier protein] + acyl carrier protein + carbon dioxide in the cytosol. 3-oxoacyl-[acyl-carrier-protein] synthase (n-C10:0) (EC 2.3.1.86), no gene assigned.
- 3-Oxodecanoyl-[acyl-carrier protein] + proton + Nicotinamide adenine dinucleotide phosphate - reduced ⇌ (R)-3-Hydroxydecanoyl-[acyl-carrier protein] + Nicotinamide adenine dinucleotide phosphate in the cytosol. 3-oxoacyl-[acyl-carrier-protein] reductase (n-C10:0) (EC 1.1.1.100, 2.3.1.-, 2.3.1.85), encoded by g.2670.peg.565 or g.2670.peg.158 or g.2670.peg.740.
- (R)-3-Hydroxydecanoyl-[acyl-carrier protein] → Water + trans-Dec-2-enoyl-[acyl-carrier protein] in the cytosol. 3-hydroxyacyl-[acyl-carrier-protein] dehydratase (n-C10:0) (EC 2.3.1.-, 2.3.1.85, 2.3.1.86), no gene assigned.
- proton + Nicotinamide adenine dinucleotide - reduced + trans-Dec-2-enoyl-[acyl-carrier protein] → Decanoyl-ACP (n-C10:0ACP) + Nicotinamide adenine dinucleotide in the cytosol. enoyl-[acyl-carrier-protein] reductase (NADH) (n-C10:0) (EC 2.3.1.-), no gene assigned.
- Decanoyl-ACP (n-C10:0ACP) + proton + Malonyl-[acyl-carrier protein] → 3-Oxododecanoyl-[acyl-carrier protein] + acyl carrier protein + carbon dioxide in the cytosol. 3-oxoacyl-[acyl-carrier-protein] synthase (n-C12:0) (EC 2.3.1.86), no gene assigned.
- 3-Oxododecanoyl-[acyl-carrier protein] + proton + Nicotinamide adenine dinucleotide phosphate - reduced ⇌ (R)-3-Hydroxydodecanoyl-[acyl-carrier protein] + Nicotinamide adenine dinucleotide phosphate in the cytosol. 3-oxoacyl-[acyl-carrier-protein] reductase (n-C12:0) (EC 1.1.1.100, 2.3.1.-, 2.3.1.85), encoded by g.2670.peg.740 or g.2670.peg.158 or g.2670.peg.565.
- (R)-3-Hydroxydodecanoyl-[acyl-carrier protein] → Water + trans-Dodec-2-enoyl-[acyl-carrier protein] in the cytosol. 3-hydroxyacyl-[acyl-carrier-protein] dehydratase (n-C12:0) (EC 2.3.1.-, 2.3.1.85, 2.3.1.86), no gene assigned.
- proton + Nicotinamide adenine dinucleotide - reduced + trans-Dodec-2-enoyl-[acyl-carrier protein] → Dodecanoyl-ACP (n-C12:0ACP) + Nicotinamide adenine dinucleotide in the cytosol. enoyl-[acyl-carrier-protein] reductase (NADH) (n-C12:0) (EC 2.3.1.-), no gene assigned.
- Dodecanoyl-ACP (n-C12:0ACP) + proton + Malonyl-[acyl-carrier protein] → 3-Oxotetradecanoyl-[acyl-carrier protein] + acyl carrier protein + carbon dioxide in the cytosol. 3-oxoacyl-[acyl-carrier-protein] synthase (n-C14:0) (EC 2.3.1.86), encoded by unknown gene.
- 3-Oxotetradecanoyl-[acyl-carrier protein] + proton + Nicotinamide adenine dinucleotide phosphate - reduced ⇌ (R)-3-Hydroxytetradecanoyl-[acyl-carrier protein] + Nicotinamide adenine dinucleotide phosphate in the cytosol. 3-oxoacyl-[acyl-carrier-protein] reductase (n-C14:0) (EC 1.1.1.100, 2.3.1.-, 2.3.1.85), encoded by g.2670.peg.158 or g.2670.peg.565 or g.2670.peg.740.
- (R)-3-Hydroxytetradecanoyl-[acyl-carrier protein] → Water + trans-Tetradec-2-enoyl-[acyl-carrier protein] in the cytosol. 3-hydroxyacyl-[acyl-carrier-protein] dehydratase (n-C14:0) (EC 2.3.1.-, 2.3.1.85, 2.3.1.86), no gene assigned.
- proton + Nicotinamide adenine dinucleotide - reduced + trans-Tetradec-2-enoyl-[acyl-carrier protein] → Myristoyl-ACP (n-C14:0ACP) + Nicotinamide adenine dinucleotide in the cytosol. enoyl-[acyl-carrier-protein] reductase (NADH) (n-C14:0) (EC 2.3.1.-), no gene assigned.
- proton + Malonyl-[acyl-carrier protein] + Myristoyl-ACP (n-C14:0ACP) → 3-Oxohexadecanoyl-[acyl-carrier protein] + acyl carrier protein + carbon dioxide in the cytosol. 3-oxoacyl-[acyl-carrier-protein] synthase (n-C16:0) (EC 2.3.1.86), no gene assigned.
- 3-Oxohexadecanoyl-[acyl-carrier protein] + proton + Nicotinamide adenine dinucleotide phosphate - reduced ⇌ R-3-hydroxypalmitoyl-[acyl-carrier protein] + Nicotinamide adenine dinucleotide phosphate in the cytosol. 3-oxoacyl-[acyl-carrier-protein] reductase (n-C16:0) (EC 1.1.1.100, 2.3.1.-, 2.3.1.85), encoded by g.2670.peg.158 or g.2670.peg.565 or g.2670.peg.740.
- R-3-hydroxypalmitoyl-[acyl-carrier protein] → Water + trans-Hexadec-2-enoyl-[acyl-carrier protein] in the cytosol. 3-hydroxyacyl-[acyl-carrier-protein] dehydratase (n-C16:0) (EC 2.3.1.-, 2.3.1.85, 2.3.1.86), no gene assigned.
- proton + Nicotinamide adenine dinucleotide - reduced + trans-Hexadec-2-enoyl-[acyl-carrier protein] → Nicotinamide adenine dinucleotide + Palmitoyl-ACP (n-C16:0ACP) in the cytosol. enoyl-[acyl-carrier-protein] reductase (NADH) (n-C16:0) (EC 1.3.1.9), no gene assigned.
- proton + Malonyl-[acyl-carrier protein] + Palmitoyl-ACP (n-C16:0ACP) → 3-Oxooctadecanoyl-[acyl-carrier protein] + acyl carrier protein + carbon dioxide in the cytosol. 3-oxoacyl-[acyl-carrier-protein] synthase (n-C18:0) (EC 2.3.1.41), no gene assigned.
- 3-Oxooctadecanoyl-[acyl-carrier protein] + proton + Nicotinamide adenine dinucleotide phosphate - reduced ⇌ (R)-3-Hydroxyoctadecanoyl-[acyl-carrier protein] + Nicotinamide adenine dinucleotide phosphate in the cytosol. 3-oxoacyl-[acyl-carrier-protein] reductase (n-C18:0) (EC 1.1.1.100), encoded by g.2670.peg.740 or g.2670.peg.158 or g.2670.peg.565.
- (R)-3-Hydroxyoctadecanoyl-[acyl-carrier protein] → Water + trans-octadec-2-enoyl-[acyl-carrier protein] in the cytosol. 3-hydroxyacyl-[acyl-carrier-protein] dehydratase (n-C18:0) (EC 2.3.1.-, 4.2.1.-, 4.2.1.61), no gene assigned.
- proton + Nicotinamide adenine dinucleotide - reduced + trans-octadec-2-enoyl-[acyl-carrier protein] → Nicotinamide adenine dinucleotide + Octadecanoyl-ACP (n-C18:0ACP) in the cytosol. enoyl-[acyl-carrier-protein] reductase (NADH) (n-C18:0) (EC 1.3.1.9), no gene assigned.
- 10-methyl-dodecanoyl-ACP + proton + Malonyl-[acyl-carrier protein] → 12-methyl-3-oxo-tetra-decanoyl-ACP + acyl carrier protein + carbon dioxide in the cytosol. 10-methyl-dodecanoyl-ACPmalonyl-[acyl-carrier-protein] C-acyltransferase (decarboxylating), encoded by unknown gene.
- 12-methyl-3-oxo-tetra-decanoyl-ACP + proton + Nicotinamide adenine dinucleotide phosphate - reduced ⇌ 12-methyl-3-hydroxy-tetra-decanoyl-ACP + Nicotinamide adenine dinucleotide phosphate in the cytosol. 12-methyl-3-oxo-tetra-decanoyl-ACPNADP+ oxidoreductase, encoded by g.2670.peg.565 or g.2670.peg.158 or g.2670.peg.740.
- 12-methyl-3-hydroxy-tetra-decanoyl-ACP → 12-methyl-trans-tetra-dec-2-enoyl-ACP + Water in the cytosol. 12-methyl-3-hydroxy-tetra-decanoyl-ACP hydro-lyase, encoded by unknown gene.
- 12-methyl-trans-tetra-dec-2-enoyl-ACP + proton + Nicotinamide adenine dinucleotide - reduced → 12-methyl-tetra-decanoyl-ACP + Nicotinamide adenine dinucleotide in the cytosol. 12-methyl-trans-tetra-dec-2-enoyl-ACPNAD+ oxidoreductase (A-specific), encoded by unknown gene.
- 12-methyl-tetra-decanoyl-ACP + proton + Malonyl-[acyl-carrier protein] → 14-methyl-3-oxo-hexa-decanoyl-ACP + acyl carrier protein + carbon dioxide in the cytosol. 12-methyl-tetra-decanoyl-ACPmalonyl-[acyl-carrier-protein] C-acyltransferase (decarboxylating), encoded by unknown gene.
- 14-methyl-3-oxo-hexa-decanoyl-ACP + proton + Nicotinamide adenine dinucleotide phosphate - reduced ⇌ 14-methyl-3-hydroxy-hexa-decanoyl-ACP + Nicotinamide adenine dinucleotide phosphate in the cytosol. 14-methyl-3-oxo-hexa-decanoyl-ACPNADP+ oxidoreductase, encoded by g.2670.peg.158 or g.2670.peg.565 or g.2670.peg.740.
- 14-methyl-3-hydroxy-hexa-decanoyl-ACP → 14-methyl-trans-hexa-dec-2-enoyl-ACP + Water in the cytosol. 14-methyl-3-hydroxy-hexa-decanoyl-ACP hydro-lyase, encoded by unknown gene.
- 14-methyl-trans-hexa-dec-2-enoyl-ACP + proton + Nicotinamide adenine dinucleotide phosphate - reduced → 14-methyl-hexa-decanoyl-ACP + Nicotinamide adenine dinucleotide phosphate in the cytosol. 14mtpalm2eACP[c][e]:nad[c]P+ oxidoreductase (A-specific), encoded by unknown gene.
- 11-methyl-dodecanoyl-ACP + proton + Malonyl-[acyl-carrier protein] → 13-methyl-3-oxo-tetra-decanoyl-ACP + acyl carrier protein + carbon dioxide in the cytosol. 11-methyl-dodecanoyl-ACPmalonyl-[acyl-carrier-protein] C-acyltransferase (decarboxylating), encoded by unknown gene.
- 13-methyl-3-oxo-tetra-decanoyl-ACP + proton + Nicotinamide adenine dinucleotide phosphate - reduced ⇌ 13-methyl-3-hydroxy-tetra-decanoyl-ACP + Nicotinamide adenine dinucleotide phosphate in the cytosol. 13-methyl-3-oxo-tetra-decanoyl-ACPNADP+ oxidoreductase, encoded by g.2670.peg.740 or g.2670.peg.565 or g.2670.peg.158.
- 13-methyl-3-hydroxy-tetra-decanoyl-ACP → 13-methyl-trans-tetra-dec-2-enoyl-ACP + Water in the cytosol. 13-methyl-3-hydroxy-tetra-decanoyl-ACP hydro-lyase, encoded by unknown gene.
- 13-methyl-trans-tetra-dec-2-enoyl-ACP + proton + Nicotinamide adenine dinucleotide phosphate - reduced → 13-methyl-tetra-decanoyl-ACP + Nicotinamide adenine dinucleotide phosphate in the cytosol. 13mtmrs2eACP[c][e]:nad[c]P+ oxidoreductase (A-specific), encoded by unknown gene.
- 13-methyl-tetra-decanoyl-ACP + proton + Malonyl-[acyl-carrier protein] → 15-methyl-3-oxo-hexa-decanoyl-ACP + acyl carrier protein + carbon dioxide in the cytosol. 13-methyl-tetra-decanoyl-ACPmalonyl-[acyl-carrier-protein] C-acyltransferase (decarboxylating), encoded by unknown gene.
- 15-methyl-3-oxo-hexa-decanoyl-ACP + proton + Nicotinamide adenine dinucleotide phosphate - reduced ⇌ 15-methyl-3-hydroxy-hexa-decanoyl-ACP + Nicotinamide adenine dinucleotide phosphate in the cytosol. 15-methyl-3-oxo-hexa-decanoyl-ACPNADP+ oxidoreductase, encoded by g.2670.peg.740 or g.2670.peg.158 or g.2670.peg.565.
- 15-methyl-3-hydroxy-hexa-decanoyl-ACP → 15-methyl-trans-hexa-dec-2-enoyl-ACP + Water in the cytosol. 15-methyl-3-hydroxy-hexa-decanoyl-ACP hydro-lyase, encoded by unknown gene.
- 15-methyl-trans-hexa-dec-2-enoyl-ACP + proton + Nicotinamide adenine dinucleotide phosphate - reduced → 15-methyl-hexa-decanoyl-ACP + Nicotinamide adenine dinucleotide phosphate in the cytosol. 15mtpalm2eACP[c][e]:nad[c]P+ oxidoreductase (A-specific), encoded by unknown gene.
- cis-dec-3-enoyl-[acyl-carrier protein] (n-C10:1) + proton + Malonyl-[acyl-carrier protein] → 3-oxo-cis-dodec-5-enoyl-[acyl-carrier protein] + acyl carrier protein + carbon dioxide in the cytosol. 3-oxoacyl-[acyl-carrier-protein] synthase (n-C12:1) (EC 2.3.1.41), no gene assigned.
- proton + Malonyl-[acyl-carrier protein] + cis-tetradec-7-enoyl-[acyl-carrier protein] (n-C14:1) → 3-oxo-cis-palm-9-eoyl-[acyl-carrier protein] + acyl carrier protein + carbon dioxide in the cytosol. 3-oxoacyl-[acyl-carrier-protein] synthase (n-C16:1) (EC 2.3.1.41), no gene assigned.
- proton + cis-hexadec-9-enoyl-[acyl-carrier protein] (n-C16:1) + Malonyl-[acyl-carrier protein] → 3-oxo-cis-vacc-11-enoyl-[acyl-carrier protein] + acyl carrier protein + carbon dioxide in the cytosol. 3-oxoacyl-[acyl-carrier-protein] synthase (n-C18:1) (EC 2.3.1.179), no gene assigned.
- 3-methylbutanoyl-ACP,isovaleryl-ACP + proton + Malonyl-[acyl-carrier protein] → 5-methyl-3-oxo-hexanoyl-ACP + acyl carrier protein + carbon dioxide in the cytosol. 3-methylbutanoyl-ACPmalonyl-[acyl-carrier-protein] C-acyltransferase (decarboxylating), encoded by unknown gene.
- 5-methyl-3-oxo-hexanoyl-ACP + proton + Nicotinamide adenine dinucleotide phosphate - reduced ⇌ 5-methyl-3-hydroxy-hexanoyl-ACP + Nicotinamide adenine dinucleotide phosphate in the cytosol. 5-methyl-3-oxo-hexanoyl-ACPNADP+ oxidoreductase, encoded by g.2670.peg.740 or g.2670.peg.158 or g.2670.peg.565.
- 5-methyl-3-hydroxy-hexanoyl-ACP → 5-methyl-trans-hex-2-enoyl-ACP + Water in the cytosol. 5-methyl-3-hydroxy-hexanoyl-ACP hydro-lyase, encoded by unknown gene.
- 5-methyl-trans-hex-2-enoyl-ACP + proton + Nicotinamide adenine dinucleotide - reduced → 5-methyl-hexanoyl-ACP + Nicotinamide adenine dinucleotide in the cytosol. 5-methyl-trans-hex-2-enoyl-ACPNAD+ oxidoreductase (A-specific), encoded by unknown gene.
- 5-methyl-hexanoyl-ACP + proton + Malonyl-[acyl-carrier protein] → 7-methyl-3-oxo-octanoyl-ACP + acyl carrier protein + carbon dioxide in the cytosol. 5-methyl-hexanoyl-ACPmalonyl-[acyl-carrier-protein] C-acyltransferase (decarboxylating), encoded by unknown gene.
- 7-methyl-3-oxo-octanoyl-ACP + proton + Nicotinamide adenine dinucleotide phosphate - reduced ⇌ 7-methyl-3-hydroxy-octanoyl-ACP + Nicotinamide adenine dinucleotide phosphate in the cytosol. 7-methyl-3-oxo-octanoyl-ACPNADP+ oxidoreductase, encoded by g.2670.peg.740 or g.2670.peg.158 or g.2670.peg.565.
- 7-methyl-3-hydroxy-octanoyl-ACP → 7-methyl-trans-oct-2-enoyl-ACP + Water in the cytosol. 7-methyl-3-hydroxy-octanoyl-ACP hydro-lyase, encoded by unknown gene.
- 7-methyl-trans-oct-2-enoyl-ACP + proton + Nicotinamide adenine dinucleotide - reduced → 7-methyl-octanoyl-ACP + Nicotinamide adenine dinucleotide in the cytosol. 7-methyl-trans-oct-2-enoyl-ACPNAD+ oxidoreductase (A-specific), encoded by unknown gene.
- 7-methyl-octanoyl-ACP + proton + Malonyl-[acyl-carrier protein] → 9-methyl-3-oxo-decanoyl-ACP + acyl carrier protein + carbon dioxide in the cytosol. 7-methyl-octanoyl-ACPmalonyl-[acyl-carrier-protein] C-acyltransferase (decarboxylating), encoded by unknown gene.
- 9-methyl-3-oxo-decanoyl-ACP + proton + Nicotinamide adenine dinucleotide phosphate - reduced ⇌ 9-methyl-3-hydroxy-decanoyl-ACP + Nicotinamide adenine dinucleotide phosphate in the cytosol. 9-methyl-3-oxo-decanoyl-ACPNADP+ oxidoreductase, encoded by g.2670.peg.740 or g.2670.peg.158 or g.2670.peg.565.
- 9-methyl-3-hydroxy-decanoyl-ACP → 9-methyl-trans-dec-2-enoyl-ACP + Water in the cytosol. 9-methyl-3-hydroxy-decanoyl-ACP hydro-lyase, encoded by unknown gene.
- 9-methyl-trans-dec-2-enoyl-ACP + proton + Nicotinamide adenine dinucleotide phosphate - reduced → 9-methyl-decanoyl-ACP + Nicotinamide adenine dinucleotide phosphate in the cytosol. 9mtdec2eACP[c][e]:nad[c]P+ oxidoreductase (A-specific, encoded by unknown gene.
- 9-methyl-decanoyl-ACP + proton + Malonyl-[acyl-carrier protein] → 11-methyl-3-oxo-dodecanoyl-ACP + acyl carrier protein + carbon dioxide in the cytosol. 9-methyl-decanoyl-ACPmalonyl-[acyl-carrier-protein] C-acyltransferase (decarboxylating), encoded by unknown gene.
- 11-methyl-3-oxo-dodecanoyl-ACP + proton + Nicotinamide adenine dinucleotide phosphate - reduced ⇌ 11-methyl-3-hydroxy-dodecanoyl-ACP + Nicotinamide adenine dinucleotide phosphate in the cytosol. 11-methyl-3-oxo-dodecanoyl-ACPNADP+ oxidoreductase, encoded by g.2670.peg.565 or g.2670.peg.158 or g.2670.peg.740.
- 11-methyl-3-hydroxy-dodecanoyl-ACP → 11-methyl-trans-dodec-2-enoyl-ACP + Water in the cytosol. 11-methyl-3-hydroxy-dodecanoyl-ACP hydro-lyase, encoded by unknown gene.
- 11-methyl-trans-dodec-2-enoyl-ACP + proton + Nicotinamide adenine dinucleotide phosphate - reduced → 11-methyl-dodecanoyl-ACP + Nicotinamide adenine dinucleotide phosphate in the cytosol. 11mtddec2eACP[c][e]:nad[c]P+ oxidoreductase (A-specific), encoded by unknown gene.
- 2-methylbutanoyl-ACP,2-methylbutyryl-ACP + proton + Malonyl-[acyl-carrier protein] → 4-methyl-3-oxo-hexanoyl-ACP + acyl carrier protein + carbon dioxide in the cytosol. 4-methyl-3-oxo-hexanoyl-ACPmalonyl-[acyl-carrier-protein] C-acyltransferase (decarboxylating), encoded by unknown gene.
- 4-methyl-3-oxo-hexanoyl-ACP + proton + Nicotinamide adenine dinucleotide phosphate - reduced ⇌ 4-methyl-3-hydroxy-hexanoyl-ACP + Nicotinamide adenine dinucleotide phosphate in the cytosol. 4-methyl-3-oxo-hexanoyl-ACPNADP+ oxidoreductase, encoded by g.2670.peg.158 or g.2670.peg.565 or g.2670.peg.740.
- 4-methyl-3-hydroxy-hexanoyl-ACP → 4-methyl-trans-hex-2-enoyl-ACP + Water in the cytosol. 4-methyl-3-hydroxy-hexanoyl-ACP hydro-lyase, encoded by unknown gene.
- 4-methyl-trans-hex-2-enoyl-ACP + proton + Nicotinamide adenine dinucleotide - reduced → 4-methyl-hexanoyl-ACP + Nicotinamide adenine dinucleotide in the cytosol. 4-methyl-trans-hex-2-enoyl-ACPNAD+ oxidoreductase (A-specific), encoded by unknown gene.
- 4-methyl-hexanoyl-ACP + proton + Malonyl-[acyl-carrier protein] → 6-methyl-3-oxo-octanoyl-ACP + acyl carrier protein + carbon dioxide in the cytosol. 4-methyl-hexanoyl-ACPmalonyl-[acyl-carrier-protein] C-acyltransferase (decarboxylating), encoded by unknown gene.
- 6-methyl-3-oxo-octanoyl-ACP + proton + Nicotinamide adenine dinucleotide phosphate - reduced ⇌ 6-methyl-3-hydroxy-octanoyl-ACP + Nicotinamide adenine dinucleotide phosphate in the cytosol. 6-methyl-3-oxo-octanoyl-ACPNADP+ oxidoreductase, encoded by g.2670.peg.158 or g.2670.peg.565 or g.2670.peg.740.
- 6-methyl-3-hydroxy-octanoyl-ACP → 6-methyl-trans-oct-2-enoyl-ACP + Water in the cytosol. 6-methyl-3-hydroxy-octanoyl-ACP hydro-lyase, encoded by unknown gene.
- 6-methyl-trans-oct-2-enoyl-ACP + proton + Nicotinamide adenine dinucleotide - reduced → 6-methyl-octanoyl-ACP + Nicotinamide adenine dinucleotide in the cytosol. 6-methyl-trans-oct-2-enoyl-ACPNAD+ oxidoreductase (A-specific), encoded by unknown gene.
- 6-methyl-octanoyl-ACP + proton + Malonyl-[acyl-carrier protein] → 8-methyl-3-oxo-decanoyl-ACP + acyl carrier protein + carbon dioxide in the cytosol. 6-methyl-octanoyl-ACPmalonyl-[acyl-carrier-protein] C-acyltransferase (decarboxylating), encoded by unknown gene.
- 8-methyl-3-oxo-decanoyl-ACP + proton + Nicotinamide adenine dinucleotide phosphate - reduced ⇌ 8-methyl-3-hydroxy-decanoyl-ACP + Nicotinamide adenine dinucleotide phosphate in the cytosol. 8-methyl-3-oxo-decanoyl-ACPNADP+ oxidoreductase, encoded by g.2670.peg.158 or g.2670.peg.565 or g.2670.peg.740.
- 8-methyl-3-hydroxy-decanoyl-ACP → 8-methyl-trans-dec-2-enoyl-ACP + Water in the cytosol. 8-methyl-3-hydroxy-decanoyl-ACP hydro-lyase, encoded by unknown gene.
- 8-methyl-trans-dec-2-enoyl-ACP + proton + Nicotinamide adenine dinucleotide - reduced → 8-methyl-decanoyl-ACP + Nicotinamide adenine dinucleotide in the cytosol. 8-methyl-trans-dec-2-enoyl-ACPNAD+ oxidoreductase (A-specific), encoded by unknown gene.
- 8-methyl-decanoyl-ACP + proton + Malonyl-[acyl-carrier protein] → 10-methyl-3-oxo-dodecanoyl-ACP + acyl carrier protein + carbon dioxide in the cytosol. 8-methyl-decanoyl-ACPmalonyl-[acyl-carrier-protein] C-acyltransferase (decarboxylating), encoded by unknown gene.
- 10-methyl-3-oxo-dodecanoyl-ACP + proton + Nicotinamide adenine dinucleotide phosphate - reduced ⇌ 10-methyl-3-hydroxy-dodecanoyl-ACP + Nicotinamide adenine dinucleotide phosphate in the cytosol. 10-methyl-3-oxo-dodecanoyl-ACPNADP+ oxidoreductase, encoded by g.2670.peg.158 or g.2670.peg.565 or g.2670.peg.740.
- 10-methyl-3-hydroxy-dodecanoyl-ACP → 10-methyl-trans-dodec-2-enoyl-ACP + Water in the cytosol. 10-methyl-3-hydroxy-dodecanoyl-ACP hydro-lyase, encoded by unknown gene.
- 10-methyl-trans-dodec-2-enoyl-ACP + proton + Nicotinamide adenine dinucleotide - reduced → 10-methyl-dodecanoyl-ACP + Nicotinamide adenine dinucleotide in the cytosol. 10-methyl-trans-dodec-2-enoyl-ACPNAD+ oxidoreductase (A-specific), encoded by unknown gene.
- (R)-3-hydroxy-cis-myristol-7-eoyl-[acyl-carrier protein] → Water + trans-3-cis-7-myristoleoyl-[acyl-carrier protein] in the cytosol. 3-hydroxyacyl-[acyl-carrier-protein] dehydratase (n-C14:1) (EC 4.2.1.61), no gene assigned.
- proton + Nicotinamide adenine dinucleotide - reduced + trans-3-cis-7-myristoleoyl-[acyl-carrier protein] → Nicotinamide adenine dinucleotide + cis-tetradec-7-enoyl-[acyl-carrier protein] (n-C14:1) in the cytosol. enoyl-[acyl-carrier-protein] reductase (NADH) (n-C14:1) (EC 1.3.1.9), no gene assigned.
- (R)-3-hydroxy-cis-palm-9-eoyl-[acyl-carrier protein] → Water + trans-3-cis-9-palmitoleoyl-[acyl-carrier protein] in the cytosol. 3-hydroxyacyl-[acyl-carrier-protein] dehydratase (n-C16:1) (EC 4.2.1.61), no gene assigned.
- proton + Nicotinamide adenine dinucleotide - reduced + trans-3-cis-9-palmitoleoyl-[acyl-carrier protein] → cis-hexadec-9-enoyl-[acyl-carrier protein] (n-C16:1) + Nicotinamide adenine dinucleotide in the cytosol. enoyl-[acyl-carrier-protein] reductase (NADH) (n-C16:1) (EC 1.3.1.9), no gene assigned.
- (R)-3-hydroxy-cis-vacc-11-enoyl-[acyl-carrier protein] → Water + trans-3-cis-11-vacceoyl-[acyl-carrier protein] in the cytosol. 3-hydroxyacyl-[acyl-carrier-protein] dehydratase (n-C18:1) (EC 4.2.1.61), no gene assigned.
- proton + Nicotinamide adenine dinucleotide - reduced + trans-3-cis-11-vacceoyl-[acyl-carrier protein] → Nicotinamide adenine dinucleotide + cis-octadec-11-enoyl-[acyl-carrier protein] (n-C18:1) in the cytosol. enoyl-[acyl-carrier-protein] reductase (NADH) (n-C18:1) (EC 1.3.1.9), no gene assigned.
- 10-methyl-3-oxo-undecanoyl-ACP + proton + Nicotinamide adenine dinucleotide phosphate - reduced ⇌ 10-methyl-3-hydroxy-undecanoyl-ACP + Nicotinamide adenine dinucleotide phosphate in the cytosol. 10-methyl-3-oxo-undecanoyl-ACPNADP+ oxidoreductase, encoded by g.2670.peg.565 or g.2670.peg.158 or g.2670.peg.740.
- 12-methyl-3-oxo-tridecanoyl-ACP + proton + Nicotinamide adenine dinucleotide phosphate - reduced ⇌ 12-methyl-3-hydroxy-tridecanoyl-ACP + Nicotinamide adenine dinucleotide phosphate in the cytosol. 12-methyl-3-oxo-tridecanoyl-ACPNADP+ oxidoreductase, encoded by g.2670.peg.740 or g.2670.peg.158 or g.2670.peg.565.
- 14-methyl-3-oxo-pentadecanoyl-ACP + proton + Nicotinamide adenine dinucleotide phosphate - reduced ⇌ 14-methyl-3-hydroxy-pentadecanoyl-ACP + Nicotinamide adenine dinucleotide phosphate in the cytosol. 14-methyl-3-oxo-pentadecanoyl-ACPNADP+ oxidoreductase, encoded by g.2670.peg.740 or g.2670.peg.565 or g.2670.peg.158.
- 4-methyl-3-oxo-pentanoyl-ACP + proton + Nicotinamide adenine dinucleotide phosphate - reduced ⇌ 4-methyl-3-hydroxy-pentanoyl-ACP + Nicotinamide adenine dinucleotide phosphate in the cytosol. 4-methyl-3-oxo-pentanoyl-ACPNADP+ oxidoreductase, encoded by g.2670.peg.740 or g.2670.peg.565 or g.2670.peg.158.
- 6-methyl-3-oxo-heptanoyl-ACP + proton + Nicotinamide adenine dinucleotide phosphate - reduced ⇌ 6-methyl-3-hydroxy-heptanoyl-ACP + Nicotinamide adenine dinucleotide phosphate in the cytosol. 6-methyl-3-oxo-heptanoyl-ACPNADP+ oxidoreductase, encoded by g.2670.peg.740 or g.2670.peg.565 or g.2670.peg.158.
- 8-methyl-3-oxo-nonanoyl-ACP + proton + Nicotinamide adenine dinucleotide phosphate - reduced ⇌ 8-methyl-3-hydroxy-nonanoyl-ACP + Nicotinamide adenine dinucleotide phosphate in the cytosol. 8-methyl-3-oxo-nonanoyl-ACPNADP+ oxidoreductase, encoded by g.2670.peg.565 or g.2670.peg.158 or g.2670.peg.740.
- 2-Methylprop-2-enoyl-CoA + Water → (S)-3-Hydroxyisobutyryl-CoA in the cytosol. 3-hydroxyacyl-CoA dehydratase (3-hydroxyisobutyryl-CoA) (EC 4.2.1.17), encoded by g.2670.peg.108.
- 2-methylcrotonoyl-CoA(4-) + Water ⇌ (2S,3S)-3-hydroxy-2-methylbutanoyl-CoA(4-) in the cytosol. 2-Methylprop-2-enoyl-CoA (2-Methylbut-2-enoyl-CoA), encoded by g.2670.peg.108.
- (2S,3S)-3-hydroxy-2-methylbutanoyl-CoA(4-) + Nicotinamide adenine dinucleotide ⇌ 2-methylacetoacetyl-CoA(4-) + proton + Nicotinamide adenine dinucleotide - reduced in the cytosol. 3-hydroxyacyl-CoA dehydrogenase (2-Methylacetoacetyl-CoA) (EC 1.1.1.178, 1.1.1.35), encoded by (unknown gene and g.2670.peg.1383) or g.2670.peg.1383.
- ATP + Coenzyme A + tetradecanoate (n-C14:0) ⇌ AMP + Diphosphate + Tetradecanoyl-CoA (n-C14:0CoA) in the cytosol. fatty-acid--CoA ligase (tetradecanoate), encoded by g.2670.peg.1191.
- ATP + Coenzyme A + Hexadecanoate (n-C16:0) ⇌ AMP + Palmitoyl-CoA (n-C16:0CoA) + Diphosphate in the cytosol. fatty-acid--CoA ligase (hexadecanoate) (EC 6.2.1.3), encoded by g.2670.peg.1191.
- ATP + Coenzyme A + Hexadecenoate (n-C16:1) ⇌ AMP + Hexadecenoyl-CoA (n-C16:1CoA) + Diphosphate in the cytosol. Fatty-Acid- Coenzyme A Ligase (Hexadecenoate), encoded by g.2670.peg.1191.
- ATP + Coenzyme A + octadecanoate (n-C18:0) ⇌ AMP + Diphosphate + Stearoyl-CoA (n-C18:0CoA) in the cytosol. fatty-acid--CoA ligase (octadecanoate) (EC 6.2.1.3), encoded by g.2670.peg.1191.
- ATP + Coenzyme A + octadecenoate (n-C18:1) ⇌ AMP + Octadecenoyl-CoA (n-C18:1CoA) + Diphosphate in the cytosol. fatty-acid--CoA ligase (octadecenoate), encoded by g.2670.peg.1191.
- ATP + Coenzyme A + Fatty acid (Anteiso-C15:0) ⇌ fa4coa,Anteiso-C15:0 CoA Anteisopentadecanoyl-CoA + AMP + Diphosphate in the cytosol. fatty-acid--CoA ligase (ANTEISO15), encoded by g.2670.peg.1191.
- ATP + Coenzyme A + Fatty acid (Anteiso-C17:0) ⇌ fa12coa,Anteiso-C17:0 CoA Anteisoheptadecanoyl-CoA + AMP + Diphosphate in the cytosol. fatty-acid--CoA ligase (ANTEISO17), encoded by g.2670.peg.1191.
- ATP + Coenzyme A + Fatty acid (Iso-C14:0) ⇌ AMP + fa1coa,Iso-C14:0 CoA Isotetradecanoyl-CoA + Diphosphate in the cytosol. fatty-acid--CoA ligase (ISO14), encoded by g.2670.peg.1191.
- ATP + Coenzyme A + Fatty acid (Iso-C15:0) ⇌ AMP + fa3coa,Iso-C15:0 CoA Isopentadecanoyl-CoA + Diphosphate in the cytosol. fatty-acid--CoA ligase (ISO15), encoded by g.2670.peg.1191.
- ATP + Coenzyme A + Fatty acid (iso-C16:0) ⇌ AMP + fa6coa,Iso-C16:0 CoA Isohexadecanoyl-CoA + Diphosphate in the cytosol. fatty-acid--CoA ligase (ISO16), encoded by g.2670.peg.1191.
- ATP + Coenzyme A + Fatty acid (Iso-C17:0) ⇌ AMP + fa11coa, Iso-C17:0 CoA Isoheptadecanoyl-CoA + Diphosphate in the cytosol. fatty-acid--CoA ligase (ISO17), encoded by g.2670.peg.1191.
- Acetoacetyl-CoA + proton + Nicotinamide adenine dinucleotide - reduced ⇌ (S)-3-hydroxybutanoyl-CoA(4-) + Nicotinamide adenine dinucleotide in the cytosol. 3-hydroxyacyl-CoA dehydrogenase (acetoacetyl-CoA) (EC 1.1.1.35), encoded by (unknown gene and g.2670.peg.1383) or g.2670.peg.1383.
- (S)-3-hydroxybutanoyl-CoA(4-) ⇌ crotonoyl-CoA(4-) + Water in the cytosol. 3-hydroxyacyl-CoA dehydratase (3-hydroxybutanoyl-CoA) (EC 4.2.1.150, 4.2.1.17, 4.2.1.55), encoded by g.2670.peg.108.
- 3-Oxohexanoyl-CoA + proton + Nicotinamide adenine dinucleotide - reduced ⇌ (S)-3-Hydroxyhexanoyl-CoA + Nicotinamide adenine dinucleotide in the cytosol. 3-hydroxyacyl-CoA dehydrogenase (3-oxohexanoyl-CoA) (EC 1.1.1.211, 1.1.1.35), encoded by (g.2670.peg.1383 and unknown gene) or g.2670.peg.1383.
- 3-Oxooctanoyl-CoA + proton + Nicotinamide adenine dinucleotide - reduced ⇌ (S)-3-Hydroxyoctanoyl-CoA + Nicotinamide adenine dinucleotide in the cytosol. 3-hydroxyacyl-CoA dehydrogenase (3-oxooctanoyl-CoA) (EC 1.1.1.211, 1.1.1.35), encoded by (g.2670.peg.1383 and unknown gene) or g.2670.peg.1383.
- (S)-3-Hydroxyoctanoyl-CoA ⇌ Water + trans-Oct-2-enoyl-CoA in the cytosol. 3-hydroxyacyl-CoA dehydratase (3-hydroxyoctanoyl-CoA) (EC 4.2.1.17, 4.2.1.74), encoded by g.2670.peg.108.
- 3-Oxodecanoyl-CoA + proton + Nicotinamide adenine dinucleotide - reduced ⇌ (S)-3-Hydroxydecanoyl-CoA + Nicotinamide adenine dinucleotide in the cytosol. 3-hydroxyacyl-CoA dehydrogenase (3-oxodecanoyl-CoA) (EC 1.1.1.211, 1.1.1.35), encoded by (g.2670.peg.1383 and unknown gene) or g.2670.peg.1383.
- (S)-3-Hydroxydecanoyl-CoA ⇌ trans-Dec-2-enoyl-CoA + Water in the cytosol. 3-hydroxyacyl-CoA dehydratase (3-hydroxydecanoyl-CoA) (EC 4.2.1.17, 4.2.1.74), encoded by g.2670.peg.108.
- 3-Oxododecanoyl-CoA + proton + Nicotinamide adenine dinucleotide - reduced ⇌ (S)-3-Hydroxydodecanoyl-CoA + Nicotinamide adenine dinucleotide in the cytosol. 3-hydroxyacyl-CoA dehydrogenase (3-oxododecanoyl-CoA) (EC 1.1.1.211, 1.1.1.35), encoded by (unknown gene and g.2670.peg.1383) or g.2670.peg.1383.
- (S)-3-Hydroxydodecanoyl-CoA ⇌ trans-Dodec-2-enoyl-CoA + Water in the cytosol. 3-hydroxyacyl-CoA dehydratase (3-hydroxydodecanoyl-CoA) (EC 4.2.1.17, 4.2.1.74), encoded by g.2670.peg.108.
- 3-Oxotetradecanoyl-CoA + proton + Nicotinamide adenine dinucleotide - reduced ⇌ (S)-3-Hydroxytetradecanoyl-CoA + Nicotinamide adenine dinucleotide in the cytosol. 3-hydroxyacyl-CoA dehydrogenase (3-oxotetradecanoyl-CoA) (EC 1.1.1.211, 1.1.1.35), encoded by (g.2670.peg.1383 and unknown gene) or g.2670.peg.1383.
- (S)-3-Hydroxytetradecanoyl-CoA ⇌ Water + trans-Tetradec-2-enoyl-CoA in the cytosol. 3-hydroxyacyl-CoA dehydratase (3-hydroxytetradecanoyl-CoA) (EC 4.2.1.17, 4.2.1.74), encoded by g.2670.peg.108.
- 3-oxopalmitoyl-CoA(4-) + proton + Nicotinamide adenine dinucleotide - reduced ⇌ (S)-3-Hydroxyhexadecanoyl-CoA + Nicotinamide adenine dinucleotide in the cytosol. 3-hydroxyacyl-CoA dehydrogenase (3-oxohexadecanoyl-CoA) (EC 1.1.1.211, 1.1.1.35), encoded by (unknown gene and g.2670.peg.1383) or g.2670.peg.1383.
- (S)-3-Hydroxyhexadecanoyl-CoA ⇌ Water + trans-Hexadec-2-enoyl-CoA in the cytosol. 3-hydroxyacyl-CoA dehydratase (3-hydroxyhexadecanoyl-CoA) (EC 4.2.1.17, 4.2.1.74), encoded by g.2670.peg.108.
- (3S)-3-Hydroxyadipyl-CoA + Nicotinamide adenine dinucleotide → proton + Nicotinamide adenine dinucleotide - reduced + 3-Oxoadipyl-CoA in the cytosol. 3-hydroxyadipyl-CoA dehydrogenase (NADH) (EC 1.1.1.157, 1.1.1.35), encoded by (unknown gene and g.2670.peg.1383) or g.2670.peg.1383.

Subsystem: Fatty acid synthesis